I49 (AGStecher/OMM12-Resource): pinoresinol degradation
Organism: Limosilactobacillus reuteri
5 reactions and 1 gene.

reaction | equation | compartment | EC | gene rule | PMID
rxn02141_c0: 3-oxoadipate:NAD+ oxidoreductase | H+ + NADH + Maleylacetate => NAD + 3-Oxoadipate | cytosol | 1.3.1.32 | QQR15551_1 | -
rxn02142_c0: 3-oxoadipate:NADP+ oxidoreductase | H+ + NADPH + Maleylacetate => NADP + 3-Oxoadipate | cytosol | 1.3.1.32 | QQR15551_1 | -
rxn03969_c0: vanillin:NAD oxidoreductase | H2O + NAD + Vanillin => 2 H+ + NADH + Vanillate | cytosol | 1.2.1.67 | QQR15551_1 | -
rxn12681_c0: Vanillin: NAD oxidoreductase (34dhbald) | H2O + NAD + Protocatechualdehyde <=> H+ + NADH + Protocatechuate | cytosol | 1.2.1.67 | QQR15551_1 | -
rxn16086_c0: maleylacetate reductase | H+ + NADH + 5-Methylmaleylacetate => NAD + 2-Methyl-3-oxoadipate | cytosol | 1.3.1.32 | QQR15551_1 | -